# Phosphatidylethanolamine Biosynthesis PE(18:1(9Z)/14:0) (SMP0150556, PW152225)

Organism: Bos taurus
Category: Metabolite Pathway / Metabolic
Propagated by homology from SMP0015258

## Description
Phosphatidylethanolamines (PE) are a class of phospholipids that incorporate a phosphoric acid headgroup into a diacylglycerol backbone. They are the second most abundant phospholipid in eukaryotic cell membranes, and contrary to phosphatidylcholine, it is concentrated with phosphatidylserine in the cell membrane's inner leaflet. In Homo sapiens, there exist two phosphatidylethanolamine biosynthesis pathways. In the visualization, all enzymes that are dark green in colour are membrane-localized. The first pathway synthesizes phosphatidylethanolamine from ethanolamine via the Kennedy pathway. First, the cytosol-localized enzyme choline/ethanolamine kinase catalyzes the conversion of choline into phosphocholine. Second, choline-phosphate cytidylyltransferase, localized to the endoplasmic reticulum membrane, catalyzes the conversion of phosphocholine to CDP-choline. Last, choline/ethanolaminephosphotransferase catalyzes phosphatidylcholine biosynthesis from CDP-choline. It requires either magnesium or manganese ions as cofactors. Phosphatidylethanolamine is also synthesized from phosphatidylserine at the mitochondrial inner membrane by phosphatidylserine decarboxylase. Phosphatidylserine, itself, is synthesized using a base-exchange reaction with phosphatidylcholine. This reaction is catalyzed by phosphatidylserine synthase which is located in the endoplasmic reticulum membrane.

## Reactions among these elements
1. Ethanolamine + Adenosine triphosphate => O-Phosphoethanolamine + Adenosine diphosphate + Hydrogen Ion; enzyme: Choline/ethanolamine kinase
2. Cytidine triphosphate + O-Phosphoethanolamine => Pyrophosphate + CDP-ethanolamine; enzyme: Ethanolamine-phosphate cytidylyltransferase (PCYT2)
3. CDP-ethanolamine + DG(18:1(9Z)/14:0/0:0) => Cytidine monophosphate + PE(18:1(9Z)/14:0); enzyme: Choline/ethanolaminephosphotransferase
4. PC(18:1(9Z)/14:0) + L-Serine => Choline + PS(18:1(9Z)/14:0); enzyme: Phosphatidylserine synthase
5. PS(18:1(9Z)/14:0) + Hydrogen Ion => PE(18:1(9Z)/14:0) + Carbon dioxide; enzyme: phosphatidylserine decarboxylase, Phosphatidylserine decarboxylase

## Proteins
Ethanolamine-phosphate cytidylyltransferase (PCYT2, Q5EA75)

## Metabolites
Adenosine diphosphate; Adenosine triphosphate; Carbon dioxide; CDP-ethanolamine; Choline; Cytidine monophosphate; Cytidine triphosphate; DG(18:1(9Z)/14:0/0:0); Ethanolamine; Hydrogen Ion; L-Serine; O-Phosphoethanolamine; PC(18:1(9Z)/14:0); PE(18:1(9Z)/14:0); Phosphatidylcholine; PS(18:1(9Z)/14:0); Pyrophosphate

## References
PMID 19393038, PMID 16305752, PMID 6859873